Cardiolipin Biosynthesis CL(i-12:0/18:2(9Z,11Z)/a-25:0/i-13:0) (SMP0049219, PW050127)

Organism: Homo sapiens
Category: Disease

Description:
Cardiolipin (CL) is an important component of the inner mitochondrial membrane where it constitutes about 20% of the total lipid composition. It is essential for the optimal function of numerous enzymes that are involved in mitochondrial energy metabolism. (Wikipedia) Cardiolipin biosynthesis occurs mainly in the mitochondria, but there also exists an alternative synthesis route for CDP-diacylglycerol that takes place in the endoplasmic reticulum. This second route may supplement this pathway. All membrane-localized enzymes are coloured dark green in the image. First, dihydroxyacetone phosphate (or glycerone phosphate) from glycolysis is used by the cytosolic enzyme glycerol-3-phosphate dehydrogenase [NAD(+)] to synthesize sn-glycerol 3-phosphate. Second, the mitochondrial outer membrane enzyme glycerol-3-phosphate acyltransferase esterifies an acyl-group to the sn-1 position of sn-glycerol 3-phosphate to form 1-acyl-sn-glycerol 3-phosphate (lysophosphatidic acid or LPA). Third, the enzyme 1-acyl-sn-glycerol-3-phosphate acyltransferase converts LPA into phosphatidic acid (PA or 1,2-diacyl-sn-glycerol 3-phosphate) by esterifying an acyl-group to the sn-2 position of the glycerol backbone. PA is then transferred to the inner mitochondrial membrane to continue cardiolipin synthesis. Fourth, magnesium-dependent phosphatidate cytidylyltransferase catalyzes the conversion of PA into CDP-diacylglycerol. Fifth, CDP-diacylglycerol--glycerol-3-phosphate 3-phosphatidyltransferase synthesizes phosphatidylglycerophosphate (PGP). Sixth, phosphatidylglycerophosphatase and protein-tyrosine phosphatase dephosphorylates PGP to form phosphatidylglycerol (PG). Last, cardiolipin synthase catalyzes the synthesis of cardiolipin by transferring a phosphatidyl group from a second CDP-diacylglycerol to PG. It requires a divalent metal cation cofactor. Newly synthesized cardiolipins undergo remodeling, a process carried out by the enzyme tafazzin. A mutated tafazzin gene disrupts this post-synthetic remodeling and causes Barth syndrome (BTHS), an X-linked human disease (PMID: 16973164). BTHS patients seem to lack acyl specificity and consequently, many potential cardiolipin species can exist (PMID: 16226238).

Reactions and transport:
1. NADH + Dihydroxyacetone phosphate + Hydrogen Ion => NAD + Glycerol 3-phosphate; enzyme: Glycerol-3-phosphate dehydrogenase [NAD(+)], cytoplasmic (GPD1)
2. Isododecanoyl-CoA + Glycerol 3-phosphate => Coenzyme A + LPA(i-12:0/0:0); enzyme: Glycerol-3-phosphate acyltransferase 1, mitochondrial (GPAM)
3. LPA(i-12:0/0:0) + (9Z,11Z)-Octadecadienoyl-CoA => Coenzyme A + PA(i-12:0/18:2(9Z,11Z)); enzyme: 1-acyl-sn-glycerol-3-phosphate acyltransferase epsilon (AGPAT5)
4. Cytidine triphosphate + PA(i-12:0/18:2(9Z,11Z)) => CDP-DG(i-12:0/18:2(9Z,11Z)) + Pyrophosphate; enzyme: Phosphatidate cytidylyltransferase 2 (CDS2); EC 2.7.7.41
5. CDP-DG(i-12:0/18:2(9Z,11Z)) + Glycerol 3-phosphate => Cytidine monophosphate + PGP(i-12:0/18:2(9Z,11Z)); enzyme: CDP-diacylglycerol--glycerol-3-phosphate 3-phosphatidyltransferase, mitochondrial (PGS1); EC 2.7.8.5
6. PGP(i-12:0/18:2(9Z,11Z)) + Water => PG(i-12:0/18:2(9Z,11Z)) + Phosphate; enzyme: Phosphatidylglycerophosphatase and protein-tyrosine phosphatase 1 (PTPMT1)
7. CDP-DG(a-25:0/i-13:0) + PG(i-12:0/18:2(9Z,11Z)) => Cytidine monophosphate + CL(i-12:0/18:2(9Z,11Z)/a-25:0/i-13:0); enzyme: Cardiolipin synthase (CRLS1)

Linked pathways:
Glycolysis via Dihydroxyacetone phosphate

Proteins:
Phosphatidate cytidylyltransferase 2 (CDS2, O95674); Cardiolipin synthase (CRLS1, Q9UJA2); CDP-diacylglycerol--glycerol-3-phosphate 3-phosphatidyltransferase, mitochondrial (PGS1, Q32NB8); Glycerol-3-phosphate acyltransferase 1, mitochondrial (GPAM, Q9HCL2); Glycerol-3-phosphate dehydrogenase [NAD(+)], cytoplasmic (GPD1, P21695); Phosphatidylglycerophosphatase and protein-tyrosine phosphatase 1 (PTPMT1, Q8WUK0); 1-acyl-sn-glycerol-3-phosphate acyltransferase epsilon (AGPAT5, Q9NUQ2)

Metabolites:
(9Z,11Z)-Octadecadienoyl-CoA; CDP-DG(a-25:0/i-13:0); CDP-DG(i-12:0/18:2(9Z,11Z)); CL(i-12:0/18:2(9Z,11Z)/a-25:0/i-13:0); Coenzyme A; Cytidine monophosphate; Cytidine triphosphate; Dihydroxyacetone phosphate; Glycerol 3-phosphate; Hydrogen Ion; Isododecanoyl-CoA; LPA(i-12:0/0:0); NAD; NADH; PA(i-12:0/18:2(9Z,11Z)); PG(i-12:0/18:2(9Z,11Z)); PGP(i-12:0/18:2(9Z,11Z)); Phosphate; Pyrophosphate; Water

References:
PMID 16678169, PMID 21173190, PMID 22409430, PMID 18238778, PMID 16460752, PMID 24549054, PMID 7772607, PMID 14702039, PMID 17974005